Gut microbiome atlas model msp_0968c: Aminoacyl-tRNA biosynthesis
Organism: Veillonella magna (metagenomic species pangenome msp_0968c)
17 reactions.
The model file names no subsystems; reactions are grouped by the subsystem or pathway that their identifiers have in BiGG, VMH, KEGG or MetaCyc, so a group may be only a fragment of its pathway.

1. L-Tyrosine:tRNA(Tyr) ligase (AMP-forming) (rxn06280), EC 6.1.1.1
   ATP + H+ + L-Tyrosine + tRNA(Tyr) → PPi + AMP + L-Tyrosyl-tRNA(Tyr)  (cytosol)

2. L-Alanine:tRNA(Ala) ligase (AMP-forming) (rxn06300), EC 6.1.1.7
   ATP + L-Alanine + H+ + tRNA(Ala) → PPi + AMP + L-Alanyl-tRNA  (cytosol)

3. L-Arginine:tRNA(Arg) ligase (AMP-forming) (rxn06432), EC 6.1.1.19
   ATP + L-Arginine + H+ + tRNA(Arg) → PPi + AMP + L-Arginyl-tRNA  (cytosol)

4. L-Cysteine:tRNA(Cys) ligase (AMP-forming) (rxn06435), EC 6.1.1.16
   ATP + H+ + L-Cysteine + tRNA(Cys) → PPi + AMP + L-Cysteinyl-tRNA(Cys)  (cytosol)

5. L-Glutamine:tRNA(Gln) ligase (AMP-forming) (rxn06437), EC 6.1.1.18
   ATP + L-Glutamine + H+ + tRNA(Gln) → PPi + AMP + Gln-tRNA(Gln)  (cytosol)

6. Glycine:tRNA(Gly) ligase (AMP-forming) (rxn06438), EC 6.1.1.14
   ATP + Glycine + H+ + tRNA(Gly) → PPi + AMP + Glycyl-tRNA(Gly)  (cytosol)

7. L-Histidine:tRNA(His) ligase (AMP-forming) (rxn06439), EC 6.1.1.21
   ATP + H+ + L-Histidine + tRNA(His) → PPi + AMP + L-Histidyl-tRNA(His)  (cytosol)

8. L-Isoleucine:tRNA(Ile) ligase (AMP-forming) (rxn06440), EC 6.1.1.5
   ATP + H+ + L-Isoleucine + tRNA(Ile) → PPi + AMP + L-Isoleucyl-tRNA(Ile)  (cytosol)

9. L-Leucine:tRNA(Leu) ligase (AMP-forming) (rxn06441), EC 6.1.1.4
   ATP + H+ + L-Leucine + tRNA(Leu) → PPi + AMP + L-Leucyl-tRNA  (cytosol)

10. L-Methionine:tRNAMet ligase (AMP-forming) (rxn06443), EC 6.1.1.10
   ATP + L-Methionine + H+ + tRNA(Met) → PPi + AMP + L-Methionyl-tRNA  (cytosol)

11. L-Phenylalanine:tRNA(Ala) ligase (AMP-forming) (rxn06444), EC 6.1.1.20
   ATP + L-Phenylalanine + H+ + tRNA(Phe) → PPi + AMP + L-Phenylalanyl-tRNA(Phe)  (cytosol)

12. L-Proline:tRNA(Pro) ligase (AMP-forming) (rxn06445), EC 6.1.1.15
   ATP + H+ + L-Proline + tRNA(Pro) → PPi + AMP + L-Prolyl-tRNA(Pro)  (cytosol)

13. L-Serine:tRNA(Ser) ligase (AMP-forming) (rxn06446), EC 6.1.1.11
   ATP + L-Serine + tRNA(Ser) → PPi + AMP + L-Seryl-tRNA(Ser)  (cytosol)

14. L-Threonine:tRNA(Thr) ligase (AMP-forming) (rxn06447), EC 6.1.1.3
   ATP + L-Threonine + tRNA(Thr) → PPi + AMP + L-Threonyl-tRNA(Thr)  (cytosol)

15. L-Tryptophan -tRNA(Trp) ligase (AMP-forming) (rxn06448), EC 6.1.1.2
   ATP + L-Tryptophan + H+ + tRNA(Trp) → PPi + AMP + L-Tryptophanyl-tRNA(Trp)  (cytosol)

16. L-Valine:tRNAVal ligase (AMP-forming) (rxn06449), EC 6.1.1.9
   ATP + H+ + L-Valine + tRNA(Val) → PPi + AMP + L-Valyl-tRNA(Val)  (cytosol)

17. L-Aspartate:tRNA(Asp) ligase (AMP-forming) (rxn06936), EC 6.1.1.12, 6.1.1.23
   ATP + L-Aspartate + H+ + tRNA(Asp) → PPi + AMP + L-Aspartyl-tRNA(Asp)  (cytosol)